One subsystem of pair6_20-280REF (csiro/PLUM), a genome-scale metabolic model of Pseudomonas aeruginosa PAO1: 3 reactions.
The model file names no subsystems; reactions are grouped by the subsystem or pathway that their identifiers have in BiGG, VMH, KEGG or MetaCyc, so a group may be only a fragment of its pathway.

1. MCBTS
   2 L-Lysine + Salicylate + ATP + (R)-3-Hydroxybutanoate + H+ + 2 O2 + Octadecenoyl-CoA (n-C18:1CoA) + L-Threonine => Mycobactin S + ADP + CO2 + CoA + 5 H2O + Phosphate  (cytosol)

2. FASm300
   (S)-Methylmalonyl-CoA + Penta-methyl octacosanoate + 3 H+ + 2 NADPH => Hexa-methyl triacontanoic acid (C30:0, plus 6 methyl branches) + CO2 + CoA + H2O + 2 NADP+  (cytosol)

3. FACOALPHDCA
   Phenol palmitic acid + ATP + CoA => Phenol palmitic coenzyme A + AMP C10H12N5O7P + Diphosphate  (cytosol)

Subsystem: Membrane Metabolism